One subsystem of 1352356.3 (emmamglass/Bacterial_Pathogens_GENRE_Database), a genome-scale metabolic model of Helicobacter pylori SouthAfrica20: 11 reactions and 11 genes.
The model file names no subsystems; reactions are grouped by the subsystem or pathway that their identifiers have in BiGG, VMH, KEGG or MetaCyc, so a group may be only a fragment of its pathway.
Gene identifiers with a prefix, such as hpys:HPSA20_1573, appear to be sequence matches in KEGG and can belong to other species.

- Saccharopine + H2O + NAD <-> NADH + 2-Oxoglutarate + L-Lysine + H+ in the cytosol. N6-(L-1,3-Dicarboxypropyl)-L-Lysine:Nad+ Oxidoreductase (L-Lysine-Forming) (EC 1.5.1.7), encoded by hpys:HPSA20_1573.
- 2-Oxoglutarate + N-Succinyl-L-2,6-diaminopimelate <-> N-Succinyl-L-2-amino-6-oxopimelate + L-Glutamate in the cytosol. N-Succinyl-L-2,6-Diaminoheptanedioate:2-Oxoglutarate Amino-Transferase (EC 2.6.1.17), encoded by hty:BN2458_PEG1336.
- tetrahydrodipicolinate + H2O + Succinyl-CoA <-> N-Succinyl-L-2-amino-6-oxopimelate + CoA in the cytosol. Succinyl-Coa:2,3,4,5-Tetrahydropyridine-2,6-Dicarboxylate N-Succinyltransferase (EC 2.3.1.117), encoded by hpys:HPSA20_0652.
- 2-Oxoglutarate + LL-2,6-Diaminopimelate -> H2O + L-Glutamate + H+ + tetrahydrodipicolinate in the cytosol. Ll-Dap Aminotransferase (EC 2.6.1.83), no gene assigned.
- NAD + tetrahydrodipicolinate <-> Dihydrodipicolinate + NADH + H+ in the cytosol. (S)-2,3,4,5-tetrahydropyridine-2,6-dicarboxylate:NAD(P)+ oxidoreductase (EC 1.3.1.26), encoded by hpys:HPSA20_0543.
- NADP + tetrahydrodipicolinate <-> NADPH + H+ + Dihydrodipicolinate in the cytosol. (S)-2,3,4,5-tetrahydropyridine-2,6-dicarboxylate:NAD(P)+ oxidoreductase (EC 1.3.1.26), encoded by hpys:HPSA20_0543.
- N-Succinyl-L-2,6-diaminopimelate + H2O <-> Succinate + LL-2,6-Diaminopimelate in the cytosol. N-Succinyl-LL-2,6-diaminoheptanedioate amidohydrolase (EC 3.5.1.18), encoded by hpys:HPSA20_0234.
- LL-2,6-Diaminopimelate <-> meso-2,6-Diaminopimelate in the cytosol. DAPE (EC 5.1.1.7), encoded by hpys:HPSA20_0578.
- UDP-N-acetylmuramoyl-L-alanyl-D-glutamate + ATP + meso-2,6-Diaminopimelate -> UDP-N-acetylmuramoyl-L-alanyl-D-gamma-glutamyl-meso-2-6-diaminopimelate + ADP + Phosphate + H+ in the cytosol. Udp-N-Acetylmuramoyl-L-Alanyl-D-Glutamate:(L)-Meso-2,6-Diaminoheptanedioate Gamma-Ligase (Adp-Forming) (EC 6.3.2.13), encoded by hpys:HPSA20_1558.
- Ala-Ala + UDP-N-acetylmuramoyl-L-alanyl-D-gamma-glutamyl-meso-2-6-diaminopimelate + ATP <-> ADP + Phosphate + H+ + UDP-N-acetylmuramoyl-L-alanyl-D-glutamyl-6-carboxy-L-lysyl-D-alanyl- D-alanine in the cytosol. UDP-N-acetylmuramoyl-L-alanyl-D-glutamyl-meso-2,6-diaminopimeloyl-D-alanyl-D-alanine synthetase (EC 6.3.2.10, 6.3.2.15), encoded by hpys:HPSA20_0779 or slac:SKTS_14590 or hmo:HM1_1592.
- H+ + meso-2,6-Diaminopimelate -> CO2 + L-Lysine in the cytosol. DAP-decarboxylase (EC 4.1.1.20), encoded by hpys:HPSA20_0322.

Subsystem: Lysine biosynthesis